4-nitrotoluene degradation II in Isoalcanivorax pacificus
Subsystem of Alcanivorax-pacificus (paromita98/RECONSTRUCTION-OF-GENOME-SCALE-METABOLIC-MODEL), a genome-scale metabolic model of Isoalcanivorax pacificus. It holds 5 reactions and 4 genes.

1. 4-Oxalocrotonate carboxy-lyase (rxn01894_c0), EC 4.1.1.77
   H+ + 4-Oxalocrotonate -> CO2 + Oxopent-4-enoate  (cytosol)
   Genes: NZ_CP004387_1_1560588_1561370

2. 2-Aminomuconate semialdehyde:NAD+ 6-oxidoreductase (rxn02744_c0), EC 1.2.1.32
   H2O + NAD + 2-Aminomuconate semialdehyde <-> 3 H+ + NADH + o-Aminomuconate  (cytosol)
   Genes: NZ_CP004387_1_1556280_1557737 or NZ_CP004387_1_1605592_1607118 or NZ_CP004387_1_773321_771885

3. 2-hydroxy-5-methyl-cis,cis-muconic semialdehyde:NAD+ 6-oxidoreductase (rxn03654_c0), EC 1.2.1.32
   H2O + NAD + 2-Hydroxy-5-methyl-cis,cis-muconic semialdehyde <-> 2 H+ + NADH + 2-Hydroxy-5-methyl-cis,cis-muconate  (cytosol)
   Genes: NZ_CP004387_1_1556280_1557737 or NZ_CP004387_1_1605592_1607118 or NZ_CP004387_1_773321_771885

4. 2-Oxo-5-methyl-cis-muconate carboxy-lyase (rxn03675_c0), EC 4.1.1.77
   H+ + 2-Oxo-5-methyl-cis-muconate -> CO2 + 2-Hydroxy-cis-hex-2,4-dienoate  (cytosol)
   Genes: NZ_CP004387_1_1560588_1561370

5. 4-oxalocrotonate carboxy-lyase (rxn18926_c0), EC 4.1.1.77
   H+ + (2Z)-5-oxohex-2-enedioate -> CO2 + 2-keto-4-pentenoate  (cytosol)
   Genes: NZ_CP004387_1_1560588_1561370